Hexuronide and Hexuronate Degradation (SMP0428662)

Organism: Prevotella timonensis 4401737 = DSM 22865 = JCM 15640
Category: Metabolite Pathway / Metabolic
Propagated by homology from SMP0000854

Summary
Beta-D-glucuronosides, D-glucuronate and D-fructuronate can be used as a source of carbon for E.coli. They are imported into E.coli's periplasmic space by membrane-associated protein (UidC/gusC), and are further imported into cytoplasm by hydrogen symporter. Beta-glucuronides undergoes hydrolysis by beta-D-glucuronidase to form D-glucuronate. D-glucuronate is isomerized by D-glucuronate isomerase to form D-fructuronate. D-fructuronate is further reduced to D-mannonate by D-mannonate oxidoreductase. D-mannonate dehydratase dehydrated to yield 2-dehydro-3-deoxy-D-gluconate. At this point, a common enzyme, 2-keto-3-deoxygluconokinase, phosphorylates 2-dehydro-3-deoxy-D-gluconate to yield 2-dehydro-3-deoxy-D-gluconate-6-phosphate. This product is then process by KHG/KDPG aldolase which in turn produces D-Glyceraldehyde 3-phosphate and Pyruvic Acid which then go into their respective sub pathways: glycolysis and pyruvate dehydrogenase. The pathway can also start from 3 other points: a hydrogen ion symporter (gluconate/fructuronate transporter GntP) of D-fructuronate, a hydrogen ion symporter (Hexuronate transporter) of aldehydo-D-galacturonate that spontaneously turns into D-tagaturonate. This compound can also be obtained by the reaction of aldehydo-L-galactonate with a NAD dependent l-galactonate oxidoreductase resulting in the release of NADH, hydrogen ion. Tagaturonate then undergoes an NADH-dependent reduction to D-altronate through an altronate oxidoreductase. D-altronate undergoes dehydration to yield 2-dehydro-3-deoxy-D-gluconate, the third and last point where the reaction can start from a hydrogen symporter of a 2-dehydro-3-deoy-D-gluconate.